A KEGG organism pathway
Organism: Pantoea ananatis AJ13355 (Prokaryotes > Bacteria > Enterobacteria > Pantoea) (part 3 of 9)
Derived from the reference map by orthology, which does not show that the pathway is active here.

## Reaction sequence 17
9. 3-Demethylubiquinol <=> Ubiquinol. S-Adenosyl-L-methionine + 3-Demethylubiquinol <=> S-Adenosyl-L-homocysteine + Ubiquinol (R12657, EC 2.1.1.64). Catalysed by 2-polyprenyl-6-hydroxyphenyl methylase / 3-demethylubiquinone-9 3-methyltransferase: ubiG.

## Reaction sequence 18
1. D-Glyceraldehyde 3-phosphate + Pyruvate <=> 1-Deoxy-D-xylulose 5-phosphate. Pyruvate + D-Glyceraldehyde 3-phosphate <=> 1-Deoxy-D-xylulose 5-phosphate + CO2 (R05636, EC 2.2.1.7). Catalysed by 1-deoxy-D-xylulose-5-phosphate synthase: dxs, dxs (PAJ_0302).
2. 1-Deoxy-D-xylulose 5-phosphate <=> 2-C-Methyl-D-erythritol 4-phosphate. 2-C-Methyl-D-erythritol 4-phosphate + NADP+ <=> 1-Deoxy-D-xylulose 5-phosphate + NADPH + H+ (R05688, EC 1.1.1.267). Catalysed by 1-deoxy-D-xylulose-5-phosphate reductoisomerase: dxr (PAJ_0143).
3. 2-C-Methyl-D-erythritol 4-phosphate <=> 4-(Cytidine 5'-diphospho)-2-C-methyl-D-erythritol. 2-C-Methyl-D-erythritol 4-phosphate + CTP <=> 4-(Cytidine 5'-diphospho)-2-C-methyl-D-erythritol + Diphosphate (R05633, EC 2.7.7.60). Catalysed by 2-C-methyl-D-erythritol 4-phosphate cytidylyltransferase: ispD (PAJ_2323).
4. 4-(Cytidine 5'-diphospho)-2-C-methyl-D-erythritol <=> 2-Phospho-4-(cytidine 5'-diphospho)-2-C-methyl-D-erythritol. 4-(Cytidine 5'-diphospho)-2-C-methyl-D-erythritol + ATP <=> 2-Phospho-4-(cytidine 5'-diphospho)-2-C-methyl-D-erythritol + ADP (R05634, EC 2.7.1.148). Catalysed by 4-diphosphocytidyl-2-C-methyl-D-erythritol kinase: ispE (PAJ_0989).
5. 2-Phospho-4-(cytidine 5'-diphospho)-2-C-methyl-D-erythritol <=> 2-C-Methyl-D-erythritol 2,4-cyclodiphosphate. 2-Phospho-4-(cytidine 5'-diphospho)-2-C-methyl-D-erythritol <=> 2-C-Methyl-D-erythritol 2,4-cyclodiphosphate + CMP (R05637, EC 4.6.1.12). Catalysed by 2-C-methyl-D-erythritol 2,4-cyclodiphosphate synthase: ispF (PAJ_2322).
6. 2-C-Methyl-D-erythritol 2,4-cyclodiphosphate <=> 1-Hydroxy-2-methyl-2-butenyl 4-diphosphate. 2-C-Methyl-D-erythritol 2,4-cyclodiphosphate + 2 Reduced ferredoxin <=> 1-Hydroxy-2-methyl-2-butenyl 4-diphosphate + H2O + 2 Oxidized ferredoxin (R08689, EC 1.17.7.1). Catalysed by (E)-4-hydroxy-3-methylbut-2-enyl-diphosphate synthase: ispG (PAJ_2145). Alternatively: 1-Hydroxy-2-methyl-2-butenyl 4-diphosphate + H2O + Oxidized flavodoxin <=> 2-C-Methyl-D-erythritol 2,4-cyclodiphosphate + Reduced flavodoxin (R10859, EC 1.17.7.3). Catalysed by (E)-4-hydroxy-3-methylbut-2-enyl-diphosphate synthase: ispG.
7. 1-Hydroxy-2-methyl-2-butenyl 4-diphosphate <=> Isopentenyl diphosphate. 1-Hydroxy-2-methyl-2-butenyl 4-diphosphate + 2 Reduced ferredoxin + 2 H+ <=> Isopentenyl diphosphate + 2 Oxidized ferredoxin + H2O (R05884, EC 1.17.7.4). Catalysed by 4-hydroxy-3-methylbut-2-en-1-yl diphosphate reductase: ispH (PAJ_0018).
8. Isopentenyl diphosphate <=> Dimethylallyl diphosphate (R01123, EC 5.3.3.2). Catalysed by isopentenyl-diphosphate Delta-isomerase: idi (PAJ_0571).

## Reaction sequence 19
1. ADP <=> dADP. dADP + Thioredoxin disulfide + H2O <=> Thioredoxin + ADP (R02017, EC 1.17.4.1). Catalysed by ribonucleoside-diphosphate reductase alpha chain: nrdA (PAJ_1904), nrdE (PAJ_2265); ribonucleoside-diphosphate reductase beta chain: nrdB (PAJ_1905), nrdF (PAJ_2266).
2. dADP <=> dATP. ATP + dADP <=> ADP + dATP (R01137, EC 2.7.4.6). Catalysed by nucleoside-diphosphate kinase: ndk (PAJ_2149).
3. New starting compound: GDP <=> dGDP. dGDP + Thioredoxin disulfide + H2O <=> GDP + Thioredoxin (R02019, EC 1.17.4.1). Catalysed by ribonucleoside-diphosphate reductase alpha chain: nrdA, nrdE; ribonucleoside-diphosphate reductase beta chain: nrdB, nrdF.
4. dGDP <=> dGTP. ATP + dGDP <=> ADP + dGTP (R01857, EC 2.7.4.6). Catalysed by nucleoside-diphosphate kinase: ndk.
5. New starting compound: CDP <=> dCDP. dCDP + Thioredoxin disulfide + H2O <=> Thioredoxin + CDP (R02024, EC 1.17.4.1). Catalysed by ribonucleoside-diphosphate reductase alpha chain: nrdA, nrdE; ribonucleoside-diphosphate reductase beta chain: nrdB, nrdF.
6. dCDP <=> dCTP. ATP + dCDP <=> ADP + dCTP (R02326, EC 2.7.4.6). Catalysed by nucleoside-diphosphate kinase: ndk.
7. New starting compound: UDP <=> dUDP. dUDP + Thioredoxin disulfide + H2O <=> Thioredoxin + UDP (R02018, EC 1.17.4.1). Catalysed by ribonucleoside-diphosphate reductase alpha chain: nrdA, nrdE; ribonucleoside-diphosphate reductase beta chain: nrdB, nrdF.
8. dUDP <=> dUTP. ATP + dUDP <=> ADP + dUTP (R02331, EC 2.7.4.6). Catalysed by nucleoside-diphosphate kinase: ndk.

## Reaction sequence 20
1. Oxaloacetate <=> Phosphoenolpyruvate. ATP + Oxaloacetate <=> ADP + Phosphoenolpyruvate + CO2 (R00341, EC 4.1.1.49). Catalysed by phosphoenolpyruvate carboxykinase (ATP): pckA (PAJ_2904).
2. Phosphoenolpyruvate <=> 2-Phospho-D-glycerate. Reaction R00658 (eno, PAJ_2526), as in step 9 of reaction sequence 9.
3. 2-Phospho-D-glycerate <=> 3-Phospho-D-glycerate. Reaction R01518 (gpmA, PAJ_2525, gpmB), as in step 8 of reaction sequence 9.
4. 3-Phospho-D-glycerate <=> 3-Phospho-D-glyceroyl phosphate. Reaction R01512 (pgk), as in step 7 of reaction sequence 9.
5. 3-Phospho-D-glyceroyl phosphate <=> D-Glyceraldehyde 3-phosphate. Reaction R01061 (gapA), as in step 6 of reaction sequence 9.
6. D-Glyceraldehyde 3-phosphate <=> Glycerone phosphate. Reaction R01015 (tpiA), as in step 5 of reaction sequence 9.
7. Glycerone phosphate + D-Glyceraldehyde 3-phosphate <=> D-Fructose 1,6-bisphosphate. Reaction R01068 (fbaA, fba), as in step 4 of reaction sequence 9.
8. D-Fructose 1,6-bisphosphate <=> D-Fructose 6-phosphate. D-Fructose 1,6-bisphosphate + H2O <=> D-Fructose 6-phosphate + Orthophosphate (R00762, EC 3.1.3.11). Catalysed by fructose-1,6-bisphosphatase II: glpX (PAJ_3079); fructose-1,6-bisphosphatase I: fbp (PAJ_2733).

## Reaction sequence 21
1. L-Glutamyl-tRNA(Glu) <=> (S)-4-Amino-5-oxopentanoate. Reaction R04109 (hemA), as in step 2 of reaction sequence 10.
2. (S)-4-Amino-5-oxopentanoate <=> 5-Aminolevulinate. Reaction R02272 (hemL), as in step 3 of reaction sequence 10.
3. 5-Aminolevulinate <=> Porphobilinogen. Reaction R00036 (hemB), as in step 4 of reaction sequence 10.
4. Porphobilinogen <=> Hydroxymethylbilane. Reaction R00084 (hemC), as in step 5 of reaction sequence 10.
5. Hydroxymethylbilane <=> Uroporphyrinogen III. Reaction R03165 (hemD), as in step 6 of reaction sequence 10.
6. Uroporphyrinogen III <=> Precorrin 2. 2 S-Adenosyl-L-methionine + Uroporphyrinogen III <=> 2 S-Adenosyl-L-homocysteine + Precorrin 2 (R03194, EC 2.1.1.107). Catalysed by uroporphyrin-III C-methyltransferase / precorrin-2 dehydrogenase / sirohydrochlorin ferrochelatase: cysG (PAJ_2329); uroporphyrin-III C-methyltransferase: cysG (PAJ_1014); uroporphyrin-III C-methyltransferase: hemX (PAJ_3320).
7. Precorrin 2 <=> Sirohydrochlorin. Precorrin 2 + NAD+ <=> Sirohydrochlorin + NADH + H+ (R03947, EC 1.3.1.76). Catalysed by uroporphyrin-III C-methyltransferase / precorrin-2 dehydrogenase / sirohydrochlorin ferrochelatase: cysG.
8. Sirohydrochlorin <=> Siroheme. Siroheme + 2 H+ <=> Fe2+ + Sirohydrochlorin (R02864, EC 4.99.1.4). Catalysed by uroporphyrin-III C-methyltransferase / precorrin-2 dehydrogenase / sirohydrochlorin ferrochelatase: cysG.

## Reaction sequence 22
1. Chorismate <=> 4-Hydroxybenzoate. Reaction R01302 (ubiC), as in step 1 of reaction sequence 17.
2. 4-Hydroxybenzoate + all-trans-Polyprenyl diphosphate <=> 4-Hydroxy-3-polyprenylbenzoate. Reaction R05000 (ubiA), as in step 2 of reaction sequence 17.
3. 4-Hydroxy-3-polyprenylbenzoate <=> 2-Polyprenylphenol. Reaction R04985 (ubiD, pad1, ubiX), as in step 3 of reaction sequence 17.
4. 2-Polyprenylphenol <=> 2-Polyprenyl-6-hydroxyphenol. 2-Polyprenylphenol + Prephenate + Acceptor <=> 2-Polyprenyl-6-hydroxyphenol + Phenylpyruvate + CO2 + Reduced acceptor (R13439, EC 1.97.1.15). Catalysed by 2-(all-trans-polyprenyl)phenol 6-hydroxylase (prephenate) UbiU: yhbU (PAJ_3614); 2-(all-trans-polyprenyl)phenol 6-hydroxylase (prephenate) UbiV: yhbV (PAJ_3613).
5. 2-Polyprenyl-6-hydroxyphenol <=> 2-Polyprenyl-6-methoxyphenol. Reaction R08769 (ubiG), as in step 5 of reaction sequence 17.
6. 2-Polyprenyl-6-methoxyphenol <=> 2-Methoxy-6-all-trans-polyprenyl-1,4-benzoquinol. 2-Polyprenyl-6-methoxyphenol + Prephenate + Acceptor <=> 2-Methoxy-6-all-trans-polyprenyl-1,4-benzoquinol + Phenylpyruvate + CO2 + Reduced acceptor (R13440, EC 1.97.1.15). Catalysed by 2-(all-trans-polyprenyl)phenol 6-hydroxylase (prephenate) UbiU: yhbU; 2-(all-trans-polyprenyl)phenol 6-hydroxylase (prephenate) UbiV: yhbV.
7. 2-Methoxy-6-all-trans-polyprenyl-1,4-benzoquinol <=> 5-Methoxy-2-methyl-3-(all-trans-polyprenyl)benzene-1,4-diol. Reaction R09737 (ubiE), as in step 7 of reaction sequence 17.
8. 5-Methoxy-2-methyl-3-(all-trans-polyprenyl)benzene-1,4-diol <=> 3-Demethylubiquinol. 5-Methoxy-2-methyl-3-(all-trans-polyprenyl)benzene-1,4-diol + Prephenate + Acceptor <=> 3-Demethylubiquinol + Phenylpyruvate + CO2 + Reduced acceptor (R13441, EC 1.97.1.15). Catalysed by 2-(all-trans-polyprenyl)phenol 6-hydroxylase (prephenate) UbiU: yhbU; 2-(all-trans-polyprenyl)phenol 6-hydroxylase (prephenate) UbiV: yhbV.
9. 3-Demethylubiquinol <=> Ubiquinol. Reaction R12657 (ubiG), as in step 9 of reaction sequence 17.

## Reaction sequence 23
1. GTP <=> Formamidopyrimidine nucleoside triphosphate. Reaction R00428 (folE), as in step 1 of reaction sequence 3.
2. Formamidopyrimidine nucleoside triphosphate <=> 2,5-Diaminopyrimidine nucleoside triphosphate. Reaction R05046 (folE), as in step 2 of reaction sequence 3.
3. 2,5-Diaminopyrimidine nucleoside triphosphate <=> 2,5-Diamino-6-(5'-triphosphoryl-3',4'-trihydroxy-2'-oxopentyl)-amino-4-oxopyrimidine. Reaction R05048 (folE), as in step 3 of reaction sequence 3.
4. 2,5-Diamino-6-(5'-triphosphoryl-3',4'-trihydroxy-2'-oxopentyl)-amino-4-oxopyrimidine <=> 7,8-Dihydroneopterin 3'-triphosphate. Reaction R04639 (folE), as in step 4 of reaction sequence 3.
5. 7,8-Dihydroneopterin 3'-triphosphate <=> 6-Carboxy-5,6,7,8-tetrahydropterin. 7,8-Dihydroneopterin 3'-triphosphate + H2O <=> 6-Carboxy-5,6,7,8-tetrahydropterin + Acetaldehyde + Triphosphate (R09959, EC 4.1.2.50). Catalysed by 6-pyruvoyltetrahydropterin/6-carboxytetrahydropterin synthase: ygcM (PAJ_2343).
6. 6-Carboxy-5,6,7,8-tetrahydropterin <=> 7-Carboxy-7-carbaguanine. 6-Carboxy-5,6,7,8-tetrahydropterin <=> 7-Carboxy-7-carbaguanine + Ammonia (R10002, EC 4.3.99.3). Catalysed by 7-carboxy-7-deazaguanine synthase: ygcF (PAJ_2345).
7. 7-Carboxy-7-carbaguanine <=> 7-Cyano-7-carbaguanine. 2 ATP + Ammonia + 7-Carboxy-7-carbaguanine <=> 2 AMP + 2 Diphosphate + 7-Cyano-7-carbaguanine (R09978, EC 6.3.4.20). Catalysed by 7-cyano-7-deazaguanine synthase: ybaX (PAJ_0330).
8. 7-Cyano-7-carbaguanine <=> 7-Aminomethyl-7-carbaguanine. 7-Aminomethyl-7-carbaguanine + 2 NADP+ <=> 7-Cyano-7-carbaguanine + 2 NADPH + 2 H+ (R07605, EC 1.7.1.13). Catalysed by 7-cyano-7-deazaguanine reductase: queF (PAJ_2367).

## Reaction sequence 24
1. Phosphoenolpyruvate + D-Erythrose 4-phosphate <=> 2-Dehydro-3-deoxy-D-arabino-heptonate 7-phosphate. Phosphoenolpyruvate + D-Erythrose 4-phosphate + H2O <=> 2-Dehydro-3-deoxy-D-arabino-heptonate 7-phosphate + Orthophosphate (R01826, EC 2.5.1.54). Catalysed by 3-deoxy-7-phosphoheptulonate synthase: aroG (PAJ_0520), aroH (PAJ_1056), aroF (PAJ_2293).
2. 2-Dehydro-3-deoxy-D-arabino-heptonate 7-phosphate <=> 3-Dehydroquinate. 2-Dehydro-3-deoxy-D-arabino-heptonate 7-phosphate <=> 3-Dehydroquinate + Orthophosphate (R03083, EC 4.2.3.4). Catalysed by 3-dehydroquinate synthase: aroB (PAJ_2892).
3. 3-Dehydroquinate <=> 3-Dehydroshikimate. 3-Dehydroquinate <=> 3-Dehydroshikimate + H2O (R03084, EC 4.2.1.10). Catalysed by 3-dehydroquinate dehydratase I: aroD (PAJ_0046); 3-dehydroquinate dehydratase II: aroQ (PAJ_2795).
4. 3-Dehydroshikimate <=> Shikimate. Shikimate + NADP+ <=> 3-Dehydroshikimate + NADPH + H+ (R02413, EC 1.1.1.25). Catalysed by shikimate dehydrogenase: aroE (PAJ_2808).
5. Shikimate <=> Shikimate 3-phosphate. ATP + Shikimate <=> ADP + Shikimate 3-phosphate (R02412, EC 2.7.1.71). Catalysed by shikimate kinase: aroL (PAJ_0270), aroK (PAJ_2893).
6. Shikimate 3-phosphate <=> 5-O-(1-Carboxyvinyl)-3-phosphoshikimate. Phosphoenolpyruvate + Shikimate 3-phosphate <=> Orthophosphate + 5-O-(1-Carboxyvinyl)-3-phosphoshikimate (R03460, EC 2.5.1.19). Catalysed by 3-phosphoshikimate 1-carboxyvinyltransferase: aroA (PAJ_0674).
7. 5-O-(1-Carboxyvinyl)-3-phosphoshikimate <=> Chorismate. 5-O-(1-Carboxyvinyl)-3-phosphoshikimate <=> Chorismate + Orthophosphate (R01714, EC 4.2.3.5). Catalysed by chorismate synthase: aroC (PAJ_1976).

## Reaction sequence 25
1. D-Erythrose 4-phosphate <=> 4-Phospho-D-erythronate. D-Erythrose 4-phosphate + NAD+ + H2O <=> 4-Phospho-D-erythronate + NADH + H+ (R01825, EC 1.2.1.72). Catalysed by D-erythrose 4-phosphate dehydrogenase: epd (PAJ_2432).
2. 4-Phospho-D-erythronate <=> 2-Oxo-3-hydroxy-4-phosphobutanoate. 4-Phospho-D-erythronate + NAD+ <=> 2-Oxo-3-hydroxy-4-phosphobutanoate + NADH + H+ (R04210, EC 1.1.1.290). Catalysed by erythronate-4-phosphate dehydrogenase: pdxB (PAJ_1961).
3. 2-Oxo-3-hydroxy-4-phosphobutanoate <=> O-Phospho-4-hydroxy-L-threonine. O-Phospho-4-hydroxy-L-threonine + 2-Oxoglutarate <=> 2-Oxo-3-hydroxy-4-phosphobutanoate + L-Glutamate (R05085, EC 2.6.1.52). Catalysed by phosphoserine aminotransferase: serC (PAJ_0673).
4. O-Phospho-4-hydroxy-L-threonine <=> 2-Amino-3-oxo-4-phosphonooxybutyrate. O-Phospho-4-hydroxy-L-threonine + NAD+ <=> 2-Amino-3-oxo-4-phosphonooxybutyrate + NADH + H+ (R05681, EC 1.1.1.262). Catalysed by 4-hydroxythreonine-4-phosphate dehydrogenase: pdxA (PAJ_0030).
5. 2-Amino-3-oxo-4-phosphonooxybutyrate <=> 3-Amino-2-oxopropyl phosphate. 2-Amino-3-oxo-4-phosphonooxybutyrate <=> 3-Amino-2-oxopropyl phosphate + CO2 (R07406, EC 1.1.1.262). Catalysed by 4-hydroxythreonine-4-phosphate dehydrogenase: pdxA.
6. 3-Amino-2-oxopropyl phosphate <=> Pyridoxine phosphate. 3-Amino-2-oxopropyl phosphate + 1-Deoxy-D-xylulose 5-phosphate <=> Pyridoxine phosphate + Orthophosphate + 2 H2O (R05838, EC 2.6.99.2). Catalysed by pyridoxine 5-phosphate synthase: pdxJ (PAJ_2180).
7. Pyridoxine phosphate <=> Pyridoxal phosphate. Pyridoxine phosphate + Oxygen <=> Hydrogen peroxide + Pyridoxal phosphate (R00278, EC 1.4.3.5). Catalysed by pyridoxamine 5'-phosphate oxidase: pdxH (PAJ_1114).

## Reaction sequence 26
1. D-Fructose 6-phosphate <=> D-Glucosamine 6-phosphate. L-Glutamine + D-Fructose 6-phosphate <=> L-Glutamate + D-Glucosamine 6-phosphate (R00768, EC 2.6.1.16). Catalysed by glutamine---fructose-6-phosphate transaminase (isomerizing): glmS (PAJ_3195).
2. D-Glucosamine 6-phosphate <=> alpha-D-Glucosamine 1-phosphate. alpha-D-Glucosamine 1-phosphate <=> D-Glucosamine 6-phosphate (R02060, EC 5.4.2.10). Catalysed by phosphoglucosamine mutase: glmM (PAJ_3600).
3. alpha-D-Glucosamine 1-phosphate <=> N-Acetyl-alpha-D-glucosamine 1-phosphate. Acetyl-CoA + alpha-D-Glucosamine 1-phosphate <=> CoA + N-Acetyl-alpha-D-glucosamine 1-phosphate (R05332, EC 2.3.1.157). Catalysed by bifunctional UDP-N-acetylglucosamine pyrophosphorylase / glucosamine-1-phosphate N-acetyltransferase: glmU (PAJ_3194).
4. N-Acetyl-alpha-D-glucosamine 1-phosphate <=> UDP-N-acetyl-alpha-D-glucosamine. UTP + N-Acetyl-alpha-D-glucosamine 1-phosphate <=> Diphosphate + UDP-N-acetyl-alpha-D-glucosamine (R00416, EC 2.7.7.23). Catalysed by bifunctional UDP-N-acetylglucosamine pyrophosphorylase / glucosamine-1-phosphate N-acetyltransferase: glmU.
5. UDP-N-acetyl-alpha-D-glucosamine <=> UDP-N-acetyl-3-(1-carboxyvinyl)-D-glucosamine. Phosphoenolpyruvate + UDP-N-acetyl-alpha-D-glucosamine <=> UDP-N-acetyl-3-(1-carboxyvinyl)-D-glucosamine + Orthophosphate (R00660, EC 2.5.1.7). Catalysed by UDP-N-acetylglucosamine 1-carboxyvinyltransferase: murA (PAJ_3586).
6. UDP-N-acetyl-3-(1-carboxyvinyl)-D-glucosamine <=> UDP-N-acetylmuramate. UDP-N-acetylmuramate + NAD+ <=> UDP-N-acetyl-3-(1-carboxyvinyl)-D-glucosamine + NADH + H+ (R03191, EC 1.3.1.98). Catalysed by UDP-N-acetylmuramate dehydrogenase: murB (PAJ_3366). Alternatively: UDP-N-acetylmuramate + NADP+ <=> UDP-N-acetyl-3-(1-carboxyvinyl)-D-glucosamine + NADPH + H+ (R03192, EC 1.3.1.98). Catalysed by UDP-N-acetylmuramate dehydrogenase: murB.

## Reaction sequence 27
1. L-Glutamine <=> Carbamoyl phosphate. 2 ATP + L-Glutamine + HCO3- + H2O <=> 2 ADP + Orthophosphate + L-Glutamate + Carbamoyl phosphate (R00575, EC 6.3.5.5). Catalysed by carbamoyl-phosphate synthase large subunit: carB (PAJ_0021); carbamoyl-phosphate synthase small subunit: carA (PAJ_0020).
2. Carbamoyl phosphate <=> N-Carbamoyl-L-aspartate. Carbamoyl phosphate + L-Aspartate <=> Orthophosphate + N-Carbamoyl-L-aspartate (R01397, EC 2.1.3.2). Catalysed by aspartate carbamoyltransferase catalytic subunit: pyrB (PAJ_3636); aspartate carbamoyltransferase regulatory subunit: pyrI (PAJ_3635).
3. N-Carbamoyl-L-aspartate <=> (S)-Dihydroorotate. (S)-Dihydroorotate + H2O <=> N-Carbamoyl-L-aspartate (R01993, EC 3.5.2.3). Catalysed by dihydroorotase: pyrC (PAJ_0799), PAJ_2236, PAJ_2716.
4. (S)-Dihydroorotate <=> Orotate. (S)-Dihydroorotate + Quinone <=> Orotate + Hydroquinone (R01868, EC 1.3.5.2). Catalysed by dihydroorotate dehydrogenase: pyrD (PAJ_0704).
5. Orotate + 5-Phospho-alpha-D-ribose 1-diphosphate <=> Orotidine 5'-phosphate. Orotidine 5'-phosphate + Diphosphate <=> Orotate + 5-Phospho-alpha-D-ribose 1-diphosphate (R01870, EC 2.4.2.10). Catalysed by orotate phosphoribosyltransferase: pyrE (PAJ_3126).
6. Orotidine 5'-phosphate <=> UMP. Orotidine 5'-phosphate <=> UMP + CO2 (R00965, EC 4.1.1.23). Catalysed by orotidine-5'-phosphate decarboxylase: pyrF (PAJ_1372).

## Reaction sequence 28
1. Acetyl-CoA + Oxaloacetate <=> Citrate. Reaction R00351 (gltA), as in step 1 of reaction sequence 4.
2. Citrate <=> cis-Aconitate. Reaction R01325 (acnB, acnA), as in step 2 of reaction sequence 4.
3. cis-Aconitate <=> Isocitrate. Reaction R01900 (acnB, acnA), as in step 2 of reaction sequence 4.
4. Isocitrate <=> Glyoxylate. Isocitrate <=> Succinate + Glyoxylate (R00479, EC 4.1.3.1). Catalysed by isocitrate/methylisocitrate lyase: aceA (PAJ_3394).
5. Acetyl-CoA + Glyoxylate <=> (S)-Malate. (S)-Malate + CoA <=> Acetyl-CoA + H2O + Glyoxylate (R00472, EC 2.3.3.9). Catalysed by malate synthase: aceB (PAJ_3393).
6. (S)-Malate <=> Oxaloacetate. Reaction R00342 (mdh), as in step 10 of reaction sequence 4.

## Reaction sequence 29 (genes listed for only part of it)
1. Geranylgeranyl diphosphate <=> Prephytoene diphosphate. 2 Geranylgeranyl diphosphate <=> Diphosphate + Prephytoene diphosphate (R02065, EC 2.5.1.32). Catalysed by 15-cis-phytoene synthase: crtB (PAJ_p0122).
2. Prephytoene diphosphate <=> 15-cis-Phytoene. Prephytoene diphosphate <=> Diphosphate + 15-cis-Phytoene (R04218, EC 2.5.1.32). Catalysed by 15-cis-phytoene synthase: crtB.
3. 15-cis-Phytoene <=> 15,9'-dicis-Phytofluene. Reaction R09653. No gene is listed for this step.
4. 15,9'-dicis-Phytofluene <=> 9,15,9'-tricis-zeta-Carotene. Reaction R09654. No gene is listed for this step.
5. 9,15,9'-tricis-zeta-Carotene <=> 9,9'-dicis-zeta-Carotene. Reaction R09655. No gene is listed for this step.
6. 9,9'-dicis-zeta-Carotene <=> 7,9,9'-tricis-Neurosporene. Reaction R09656. No gene is listed for this step.
7. 7,9,9'-tricis-Neurosporene <=> 7,9,7',9'-tetracis-Lycopene. Reaction R09658. No gene is listed for this step.
8. 7,9,7',9'-tetracis-Lycopene <=> Lycopene. Reaction R07512. No gene is listed for this step.
9. From the product of step 2: 15-cis-Phytoene <=> all-trans-Phytofluene. 15-cis-Phytoene + Acceptor <=> all-trans-Phytofluene + Reduced acceptor (R09692, EC 1.3.99.28, 1.3.99.29, 1.3.99.31). Catalysed by phytoene desaturase: crtI (PAJ_p0123).
10. all-trans-Phytofluene <=> all-trans-zeta-Carotene. all-trans-Phytofluene + Acceptor <=> all-trans-zeta-Carotene + Reduced acceptor (R04787, EC 1.3.99.28, 1.3.99.29, 1.3.99.31). Catalysed by phytoene desaturase: crtI.
11. all-trans-zeta-Carotene <=> all-trans-Neurosporene. all-trans-zeta-Carotene + Reduced acceptor + Oxygen <=> all-trans-Neurosporene + 2 H2O + Acceptor (R04798, EC 1.3.99.26, 1.3.99.28, 1.3.99.31). Catalysed by phytoene desaturase: crtI.
12. all-trans-Neurosporene <=> Lycopene. all-trans-Neurosporene + Reduced acceptor + Oxygen <=> Lycopene + Acceptor + 2 H2O (R04800, EC 1.3.99.26, 1.3.99.31). Catalysed by phytoene desaturase: crtI.

## Reaction sequence 30
1. UDP-glucose <=> UDP-glucuronate. UDP-glucose + H2O + 2 NAD+ <=> UDP-glucuronate + 2 NADH + 2 H+ (R00286, EC 1.1.1.22). Catalysed by UDPglucose 6-dehydrogenase: udg (PAJ_1415).
2. UDP-glucuronate <=> UDP-L-Ara4O. UDP-glucuronate + NAD+ <=> UDP-L-Ara4O + CO2 + NADH + H+ (R07658, EC 1.1.1.305). Catalysed by UDP-4-amino-4-deoxy-L-arabinose formyltransferase / UDP-glucuronic acid dehydrogenase (UDP-4-keto-hexauronic acid decarboxylating): arnA (PAJ_p0005).
3. UDP-L-Ara4O <=> UDP-L-Ara4N. UDP-L-Ara4O + L-Glutamate <=> UDP-L-Ara4N + 2-Oxoglutarate (R07659, EC 2.6.1.87). Catalysed by UDP-4-amino-4-deoxy-L-arabinose-oxoglutarate aminotransferase: arnB (PAJ_p0007).
4. UDP-L-Ara4N <=> UDP-L-Ara4FN. 10-Formyltetrahydrofolate + UDP-L-Ara4N <=> Tetrahydrofolate + UDP-L-Ara4FN (R07660, EC 2.1.2.13). Catalysed by UDP-4-amino-4-deoxy-L-arabinose formyltransferase / UDP-glucuronic acid dehydrogenase (UDP-4-keto-hexauronic acid decarboxylating): arnA.
5. UDP-L-Ara4FN <=> Undecaprenyl phosphate alpha-L-Ara4FN. UDP-L-Ara4FN + di-trans,poly-cis-Undecaprenyl phosphate <=> Undecaprenyl phosphate alpha-L-Ara4FN + UDP (R07661, EC 2.4.2.53). Catalysed by undecaprenyl-phosphate 4-deoxy-4-formamido-L-arabinose transferase: arnC (PAJ_p0006).
6. Undecaprenyl phosphate alpha-L-Ara4FN <=> Undecaprenyl phosphate alpha-L-Ara4N. Undecaprenyl phosphate alpha-L-Ara4FN + H2O <=> Undecaprenyl phosphate alpha-L-Ara4N + Formate (R07662, EC 3.5.1.-). Catalysed by undecaprenyl phosphate-alpha-L-ara4FN deformylase: yfbH (PAJ_p0004).

## Reaction sequence 31
1. D-Glucose 1-phosphate <=> ADP-glucose. ATP + D-Glucose 1-phosphate <=> Diphosphate + ADP-glucose (R00948, EC 2.7.7.27). Catalysed by glucose-1-phosphate adenylyltransferase: glgC (PAJ_2923).
2. ADP-glucose <=> Amylose. ADP-glucose + Amylose <=> ADP + Amylose (R02421, EC 2.4.1.21). Catalysed by starch synthase: glgA (PAJ_2922).
3. Amylose <=> Starch (R02110, EC 2.4.1.18). Catalysed by 1,4-alpha-glucan branching enzyme: glgB (PAJ_2925).
4. Starch <=> Maltodextrin. Starch + n H2O <=> (n+1) Maltodextrin (R11261, EC 3.2.1.68). Catalysed by isoamylase: glgX (PAJ_1095).
5. Maltodextrin <=> 1-alpha-D-[(1->4)-alpha-D-Glucosyl](n-1)-alpha-D-glucopyranoside (R01824, EC 5.4.99.15). Catalysed by (1->4)-alpha-D-glucan 1-alpha-D-glucosylmutase: treY (PAJ_1096).
6. 1-alpha-D-[(1->4)-alpha-D-Glucosyl](n-1)-alpha-D-glucopyranoside <=> alpha,alpha-Trehalose. 1-alpha-D-[(1->4)-alpha-D-Glucosyl](n-1)-alpha-D-glucopyranoside + H2O <=> alpha,alpha-Trehalose + Maltodextrin (R11256, EC 3.2.1.141). Catalysed by maltooligosyltrehalose trehalohydrolase: treZ (PAJ_1097).

## Reaction sequence 32
1. UDP <=> dUDP. Reaction R02018 (nrdA, nrdE, nrdB, nrdF), as in step 7 of reaction sequence 19.
2. dUDP <=> dUTP. Reaction R02331 (ndk), as in step 8 of reaction sequence 19.
3. dUTP <=> dUMP. dUTP + H2O <=> dUMP + Diphosphate (R02100, EC 3.6.1.23). Catalysed by dUTP diphosphatase: dut (PAJ_3124).
4. dUMP <=> dTMP. dUMP + 5,10-Methylenetetrahydrofolate <=> Dihydrofolate + dTMP (R02101, EC 2.1.1.45). Catalysed by thymidylate synthase: thyA (PAJ_2389).
5. dTMP <=> dTDP. ATP + dTMP <=> ADP + dTDP (R02094, EC 2.7.4.9). Catalysed by dTMP kinase: tmk (PAJ_0834).
6. dTDP <=> dTTP. ATP + dTDP <=> ADP + dTTP (R02093, EC 2.7.4.6). Catalysed by nucleoside-diphosphate kinase: ndk.

## Reaction sequence 33 (genes listed for only part of it)
1. AMP <=> IMP. Reaction R00181. No gene is listed for this step.
2. IMP <=> Inosine. IMP + H2O <=> Inosine + Orthophosphate (R01126, EC 3.1.3.5, 3.1.3.-). Catalysed by 5'-nucleotidase: nagD (PAJ_0465); 5'/3'-nucleotidase: surE (PAJ_2320); 5'-nucleotidase / UDP-sugar diphosphatase: ushA (PAJ_0362); GMP/IMP 5'-nucleotidase: yrfG (PAJ_2901).
3. From the substrate of step 1: AMP <=> Adenosine. AMP + H2O <=> Adenosine + Orthophosphate (R00183, EC 3.1.3.5). Catalysed by 5'-nucleotidase: nagD; 5'/3'-nucleotidase: surE; 5'-nucleotidase / UDP-sugar diphosphatase: ushA.
4. Adenosine <=> Inosine. Adenosine + H2O <=> Inosine + Ammonia (R01560, EC 3.5.4.4). Catalysed by adenosine deaminase: add (PAJ_1166); purine-nucleoside/S-methyl-5'-thioadenosine phosphorylase / adenosine deaminase: yfiH.
5. Inosine <=> Hypoxanthine. Inosine + Orthophosphate <=> Hypoxanthine + alpha-D-Ribose 1-phosphate (R01863, EC 2.4.2.1). Catalysed by purine-nucleoside phosphorylase: deoD (PAJ_2545); purine-nucleoside/S-methyl-5'-thioadenosine phosphorylase / adenosine deaminase: yfiH; purine/pyrimidine-nucleoside phosphorylase: yaiE (PAJ_0272).
6. Hypoxanthine <=> Xanthine. Hypoxanthine + NAD+ + H2O <=> Xanthine + NADH + H+ (R01768, EC 1.17.1.4). Catalysed by xanthine dehydrogenase YagR molybdenum-binding subunit: yagR (PAJ_p0081); xanthine dehydrogenase YagS FAD-binding subunit: yagS (PAJ_p0082); xanthine dehydrogenase small subunit: xdh (PAJ_1295); xanthine dehydrogenase YagT iron-sulfur-binding subunit: yagT (PAJ_p0083).
7. Xanthine <=> Urate. Xanthine + NAD+ + H2O <=> Urate + NADH + H+ (R02103, EC 1.17.1.4). Catalysed by xanthine dehydrogenase YagR molybdenum-binding subunit: yagR; xanthine dehydrogenase YagS FAD-binding subunit: yagS; xanthine dehydrogenase small subunit: xdh; xanthine dehydrogenase YagT iron-sulfur-binding subunit: yagT.

## Reaction sequence 34
1. L-Glutamate <=> N-Acetyl-L-glutamate. Acetyl-CoA + L-Glutamate <=> CoA + N-Acetyl-L-glutamate (R00259, EC 2.3.1.1). Catalysed by amino-acid N-acetyltransferase: argA (PAJ_2380).
2. N-Acetyl-L-glutamate <=> N-Acetyl-L-glutamate 5-phosphate. ATP + N-Acetyl-L-glutamate <=> ADP + N-Acetyl-L-glutamate 5-phosphate (R02649, EC 2.7.2.8). Catalysed by acetylglutamate kinase: argB (PAJ_3060).
3. N-Acetyl-L-glutamate 5-phosphate <=> N-Acetyl-L-glutamate 5-semialdehyde. N-Acetyl-L-glutamate 5-semialdehyde + Orthophosphate + NADP+ <=> N-Acetyl-L-glutamate 5-phosphate + NADPH + H+ (R03443, EC 1.2.1.38). Catalysed by N-acetyl-gamma-glutamyl-phosphate reductase: argC (PAJ_3061).
4. N-Acetyl-L-glutamate 5-semialdehyde <=> N-Acetylornithine. N-Acetylornithine + 2-Oxoglutarate <=> N-Acetyl-L-glutamate 5-semialdehyde + L-Glutamate (R02283, EC 2.6.1.11). Catalysed by acetylornithine/N-succinyldiaminopimelate aminotransferase: argD.
5. N-Acetylornithine <=> L-Ornithine. N-Acetylornithine + H2O <=> Acetate + L-Ornithine (R00669, EC 3.5.1.16). Catalysed by acetylornithine deacetylase: argE (PAJ_0189), argE (PAJ_3062).

## Reaction sequence 35
1. IMP <=> Xanthosine 5'-phosphate. IMP + NAD+ + H2O <=> Xanthosine 5'-phosphate + NADH + H+ (R01130, EC 1.1.1.205). Catalysed by IMP dehydrogenase: guaB (PAJ_2137).
2. Xanthosine 5'-phosphate <=> GMP. ATP + Xanthosine 5'-phosphate + Ammonia <=> AMP + Diphosphate + GMP (R01230, EC 6.3.5.2). Catalysed by GMP synthase (glutamine-hydrolysing): guaA (PAJ_0900), guaA (PAJ_2135). Alternatively: ATP + Xanthosine 5'-phosphate + L-Glutamine + H2O <=> AMP + Diphosphate + GMP + L-Glutamate (R01231, EC 6.3.5.2). Catalysed by GMP synthase (glutamine-hydrolysing): guaA.
3. GMP <=> GDP. ATP + GMP <=> ADP + GDP (R00332, EC 2.7.4.8). Catalysed by guanylate kinase: gmk (PAJ_3139).
4. GDP <=> GTP. ATP + GDP <=> ADP + GTP (R00330, EC 2.7.4.6). Catalysed by nucleoside-diphosphate kinase: ndk.

## Reaction sequence 36
1. UMP <=> UDP. ATP + UMP <=> ADP + UDP (R00158, EC 2.7.4.22). Catalysed by uridylate kinase: pyrH (PAJ_0141).
2. UDP <=> UTP. ATP + UDP <=> ADP + UTP (R00156, EC 2.7.4.6). Catalysed by nucleoside-diphosphate kinase: ndk.
3. UTP <=> CTP. ATP + UTP + Ammonia <=> ADP + Orthophosphate + CTP (R00571, EC 6.3.4.2). Catalysed by CTP synthase: pyrG (PAJ_2350). Alternatively: ATP + UTP + L-Glutamine + H2O <=> ADP + Orthophosphate + CTP + L-Glutamate (R00573, EC 6.3.4.2). Catalysed by CTP synthase: pyrG.
4. CTP <=> CDP. ATP + CDP <=> ADP + CTP (R00570, EC 2.7.4.6). Catalysed by nucleoside-diphosphate kinase: ndk.

## Reaction sequence 37
1. D-Glucuronate <=> D-Fructuronate (R01482, EC 5.3.1.12). Catalysed by glucuronate isomerase: uxaC (PAJ_2689).
2. D-Fructuronate <=> D-Mannonate. D-Mannonate + NAD+ <=> D-Fructuronate + NADH + H+ (R02454, EC 1.1.1.57). Catalysed by fructuronate reductase: ydfI (PAJ_1816), ydfI (PAJ_p0022).
3. D-Mannonate <=> 2-Dehydro-3-deoxy-D-gluconate. D-Mannonate <=> 2-Dehydro-3-deoxy-D-gluconate + H2O (R05606, EC 4.2.1.8). Catalysed by mannonate dehydratase: uxuA (PAJ_2968); mannonate dehydratase: rspA (PAJ_3729).
4. 2-Dehydro-3-deoxy-D-gluconate <=> 2-Dehydro-3-deoxy-6-phospho-D-gluconate. ATP + 2-Dehydro-3-deoxy-D-gluconate <=> ADP + 2-Dehydro-3-deoxy-6-phospho-D-gluconate (R01541, EC 2.7.1.45). Catalysed by 2-dehydro-3-deoxygluconokinase: kdgK (PAJ_3236), kdgK (PAJ_3298).
5. 2-Dehydro-3-deoxy-6-phospho-D-gluconate <=> Pyruvate + D-Glyceraldehyde 3-phosphate. 2-Dehydro-3-deoxy-6-phospho-D-gluconate <=> D-Glyceraldehyde 3-phosphate + Pyruvate (R05605, EC 4.1.2.14). Catalysed by 2-dehydro-3-deoxyphosphogluconate aldolase / (4S)-4-hydroxy-2-oxoglutarate aldolase: eda (PAJ_1504).

## Reaction sequence 38
1. Sedoheptulose 7-phosphate <=> D-glycero-beta-D-manno-Heptose 7-phosphate (R05645, EC 5.3.1.28). Catalysed by D-sedoheptulose 7-phosphate isomerase: gmhA (PAJ_0212).
2. D-glycero-beta-D-manno-Heptose 7-phosphate <=> D-glycero-beta-D-manno-Heptose 1,7-bisphosphate. ATP + D-glycero-beta-D-manno-Heptose 7-phosphate <=> ADP + D-glycero-beta-D-manno-Heptose 1,7-bisphosphate (R05646, EC 2.7.1.167). Catalysed by D-beta-D-heptose 7-phosphate kinase / D-beta-D-heptose 1-phosphate adenosyltransferase: hldE (PAJ_2624).

The pathway described above: Metabolic pathways - Pantoea ananatis AJ13355
KEGG pathway paj01100
